One subsystem of Lactobacillus acetotolerans strain UBA1029 (Tjmoutinho/Lactobacillus), a genome-scale metabolic model of Lactobacillus acetotolerans: 4 reactions and 5 genes.
The model file names no subsystems; reactions are grouped by the subsystem or pathway that their identifiers have in BiGG, VMH, KEGG or MetaCyc, so a group may be only a fragment of its pathway.

reaction | equation | compartment | EC | gene rule | PMID
Methylthioadenosine methylthioribohydrolase | H2O + 5-Methylthioadenosine <-> Adenine + 5-Methylthio-D-ribose | cytosol | 3.2.2.16, 3.2.2.9 | 1600_._10_._peg_._876 and 1600_._10_._peg_._876 | -
S-Adenosyl-L-homocysteine homocysteinylribohydrolase | H2O + S-Adenosyl-homocysteine <-> Adenine + S-Ribosylhomocysteine | cytosol | 3.2.2.9 | 1600_._10_._peg_._876 and 1600_._10_._peg_._876 | -
ATP:L-methionine S-adenosyltransferase | H2O + ATP + L-Methionine -> Phosphate + PPi + S-Adenosyl-L-methionine + H+ | cytosol | 2.5.1.6 | 1600_._10_._peg_._926 | -
3-Mercaptolactate:NAD+ oxidoreductase | NAD + 3-Mercaptolactate <-> NADH + H+ + Mercaptopyruvate | cytosol | 1.1.1.27 | 1600_._10_._peg_._1295 or 1600_._10_._peg_._6 or 1600_._10_._peg_._818 | -

Subsystem: Cysteine and methionine metabolism